1262839.0 (lanl/friendlyNets): Glycerophospholipid metabolism
Organism: Clostridium sp. CAG:780
3 reactions and 1 gene.
The model file names no subsystems; reactions are grouped by the subsystem or pathway that their identifiers have in BiGG, VMH, KEGG or MetaCyc, so a group may be only a fragment of its pathway.

1. sn-Glycerol-3-phosphate:NADP+ 2-oxidoreductase (rxn00612_c0), EC 1.1.1.94
   NADP + Glycerol-3-phosphate ⇌ NADPH + Glycerone-phosphate + H+  (cytosol)
   Genes: CCZ17940.1

2. sn-Glycerol-3-phosphate:NAD+ 2-oxidoreductase (rxn00611_c0), EC 1.1.1.8, 1.1.1.94
   NAD + Glycerol-3-phosphate ⇌ NADH + H+ + Glycerone-phosphate  (cytosol)
   Genes: CCZ17940.1

3. CDPglycerol phosphoglycerohydrolase (rxn00620_c0), EC 3.6.1.16
   CMP + 2 H+ + Glycerol-3-phosphate → H2O + CDPglycerol  (cytosol)